One subsystem of Lactobacillus gasseri 202-4 (Tjmoutinho/Lactobacillus), a genome-scale metabolic model of Lactobacillus gasseri: 3 reactions and 3 genes.
The model file names no subsystems; reactions are grouped by the subsystem or pathway that their identifiers have in BiGG, VMH, KEGG or MetaCyc, so a group may be only a fragment of its pathway.

1. L-cysteinylglycine dipeptidase, EC 3.4.11.1, 3.4.11.2, 3.4.11.23
   H2O + Cys-Gly <=> Glycine + L-Cysteine  (cytosol)
   Genes: 630527_._3_._peg_._528 or 630527_._3_._peg_._58

2. glutathione gamma-glutamylaminopeptidase, EC 2.3.2.2, 3.4.19.13
   L-Glutamate + Cys-Gly => H2O + GSH  (cytosol)

3. Thiosulfate:thiol sulfurtransferase, EC 2.8.1.3
   2 GSH + H2S2O3 <=> H+ + Sulfite + Oxidized glutathione + H2S  (cytosol)
   Genes: 630527_._3_._peg_._1424

Subsystem: Glutathione metabolism